A KEGG organism pathway
Organism: Helicobacter pylori UM032 (Prokaryotes > Bacteria > Campylobacterota > Helicobacter)
Genes are placed on KEGG's reference pathway by orthology. The organism may not use every step.

[Reaction sequence 1 (genes listed for only part of it)]
Step 1: GTP => 2,5-Diamino-6-(5-phospho-D-ribosylamino)pyrimidin-4(3H)-one. GTP + 4 H2O <=> Formate + 2,5-Diamino-6-(5-phospho-D-ribosylamino)pyrimidin-4(3H)-one + 2 Orthophosphate (R00425, EC 3.5.4.25). Catalysed by GTP cyclohydrolase II: K747_11450; 3,4-dihydroxy 2-butanone 4-phosphate synthase / GTP cyclohydrolase II: K747_11435.
Step 2: 2,5-Diamino-6-(5-phospho-D-ribosylamino)pyrimidin-4(3H)-one => 5-Amino-6-(5'-phosphoribosylamino)uracil. 2,5-Diamino-6-(5-phospho-D-ribosylamino)pyrimidin-4(3H)-one + H2O <=> 5-Amino-6-(5'-phosphoribosylamino)uracil + Ammonia (R03459, EC 3.5.4.26). Catalysed by diaminohydroxyphosphoribosylaminopyrimidine deaminase / 5-amino-6-(5-phosphoribosylamino)uracil reductase: K747_03650.
Step 3: 5-Amino-6-(5'-phosphoribosylamino)uracil => 5-Amino-6-(5'-phospho-D-ribitylamino)uracil. 5-Amino-6-(5'-phospho-D-ribitylamino)uracil + NADP+ <=> 5-Amino-6-(5'-phosphoribosylamino)uracil + NADPH + H+ (R03458, EC 1.1.1.193). Catalysed by diaminohydroxyphosphoribosylaminopyrimidine deaminase / 5-amino-6-(5-phosphoribosylamino)uracil reductase: K747_03650.
Step 4: 5-Amino-6-(5'-phospho-D-ribitylamino)uracil => 5-Amino-6-(1-D-ribitylamino)uracil. Reaction R07280. No gene is listed for this step.
Step 5: New starting compound: D-Ribulose 5-phosphate => L-3,4-Dihydroxybutan-2-one 4-phosphate. D-Ribulose 5-phosphate <=> L-3,4-Dihydroxybutan-2-one 4-phosphate + Formate (R07281, EC 4.1.99.12). Catalysed by 3,4-dihydroxy 2-butanone 4-phosphate synthase / GTP cyclohydrolase II: K747_11435.
Step 6: 5-Amino-6-(1-D-ribitylamino)uracil + L-3,4-Dihydroxybutan-2-one 4-phosphate => 6,7-Dimethyl-8-(D-ribityl)lumazine. 5-Amino-6-(1-D-ribitylamino)uracil + L-3,4-Dihydroxybutan-2-one 4-phosphate <=> 6,7-Dimethyl-8-(D-ribityl)lumazine + 2 H2O + Orthophosphate (R04457, EC 2.5.1.78). Catalysed by 6,7-dimethyl-8-ribityllumazine synthase: ribH (K747_08515).
Step 7: 6,7-Dimethyl-8-(D-ribityl)lumazine => Riboflavin. 2 6,7-Dimethyl-8-(D-ribityl)lumazine <=> Riboflavin + 5-Amino-6-(1-D-ribitylamino)uracil (R00066, EC 2.5.1.9). Catalysed by riboflavin synthase: K747_08440.
Step 8: Riboflavin => FMN. ATP + Riboflavin <=> ADP + FMN (R00549, EC 2.7.1.26). Catalysed by riboflavin kinase / FMN adenylyltransferase: K747_12220.
Step 9: FMN => FAD. ATP + FMN <=> Diphosphate + FAD (R00161, EC 2.7.7.2). Catalysed by riboflavin kinase / FMN adenylyltransferase: K747_12220.

[Further reactions]
- Dimethylallyl phosphate + Reduced FMN => Prenylated FMNH2. Dimethylallyl phosphate + Reduced FMN <=> Prenylated FMNH2 + Orthophosphate (R11225, EC 2.5.1.129). Catalysed by flavin prenyltransferase: K747_03805.
- Prenol => Dimethylallyl phosphate. Prenol + ATP <=> Dimethylallyl phosphate + ADP (R12897, EC 2.7.1.-). Catalysed by hydroxyethylthiazole kinase: K747_11195.

Name of this pathway: Riboflavin metabolism - Helicobacter pylori UM032
KEGG pathway hpyr00740
Class: Metabolism > Metabolism of cofactors and vitamins
